CMP-legionaminate biosynthesis I in an organism or community that the file does not name
Subsystem of Leptolyngbya_sp.O-77 (paromita98/RECONSTRUCTION-OF-GENOME-SCALE-METABOLIC-MODEL), a genome-scale metabolic model of an organism or community that the file does not name. It holds 3 reactions and 2 genes.

reaction | equation | compartment | EC | gene rule | PMID
rxn00555_c0: L-glutamine:D-fructose-6-phosphate isomerase (deaminating) | L-Glutamine + D-fructose-6-phosphate <=> L-Glutamate + D-Glucosamine phosphate | cytosol | 2.6.1.16, 5.3.1.19 | NZ_AP017367_1_1489362_1491260 | -
rxn15064_c0: L-glutamine:D-fructose-6-phosphate isomerase (deaminating) | L-Glutamine + 6-O-phosphonato-beta-D-fructofuranose <=> L-Glutamate + D-Glucosamine phosphate | cytosol | 2.6.1.16, 5.3.1.19 | NZ_AP017367_1_1489362_1491260 | -
rxn01485_c0: D-Glucosamine 1-phosphate 1,6-phosphomutase | D-Glucosamine1-phosphate <=> D-Glucosamine phosphate | cytosol | 5.4.2.10 | NZ_AP017367_1_300004_301347 | -

Genes: NZ_AP017367_1_1489362_1491260, NZ_AP017367_1_300004_301347